One subsystem of Path2Models BMID000000140309, a genome-scale metabolic model of Buchnera aphidicola subsp. Acyrthosiphon pisum (strain 5A): 9 reactions and 8 genes.
The model assigns no subsystems; reactions are grouped by the KEGG pathway of their KEGG reaction, so a group may be only a fragment of its pathway. Arrows are two-way because the pipeline did not curate directions.

1. protoheme IX farnesyltransferase, EC 2.5.1.-
   H2O + heme b + Farnesyl diphosphate ⇌ diphosphate(3-) + ferroheme o  (intracellular)
   Genes: BUAP5A_461 or MetaCyc_BU468_MONOMER

2. L-glutamate:tRNA(Glu) ligase (AMP-forming), EC 6.1.1.17, 6.1.1.24
   ATP + L-glutamate + tRNA(Glu) ⇌ diphosphate(3-) + AMP + L-glutamyl-tRNA(Glu)  (intracellular)
   Genes: BUAP5A_069 or MetaCyc_BU070_MONOMER

3. porphobilinogen:(4-[2-carboxyethyl]-3-[carboxymethyl]pyrrol-2-yl)methyltransferase (hydrolysing), EC 2.5.1.61, 4.2.1.24, 4.3.1.8
   H2O + 4 porphobilinogen(1-) ⇌ 4 NH4(+) + preuroporphyrinogen(8-)  (intracellular)
   Genes: BUAP5A_584

4. S-Adenosyl-L-methionine:uroporphyrin-III C-methyltransferase, EC 4.99.1.4
   H(+) + 2 H(+) + siroheme ⇌ Fe(2+) + sirohydrochlorin  (intracellular)
   Genes: BUAP5A_418

5. protoheme ferro-lyase (protoporphyrin-forming), EC 4.99.1.1
   2 H(+) + heme b ⇌ Fe(2+) + Protoporphyrin  (intracellular)
   Genes: MetaCyc_BU425_MONOMER

6. S-Adenosyl-L-methionine:uroporphyrin-III C-methyltransferase, EC 1.3.1.76, 2.1.1.107
   H(+) + NADH(2-) + sirohydrochlorin ⇌ NAD(+) + dihydrosirohydrochlorin  (intracellular)
   Genes: BUAP5A_418

7. S-adenosyl-L-methionine:uroporphyrin-III C-methyltransferase, EC 2.1.1.107
   H(+) + 2 S-adenosyl-L-homocysteine + dihydrosirohydrochlorin ⇌ 2 S-adenosyl-L-methionine + uroporphyrinogen III(8-)  (intracellular)
   Genes: BUAP5A_418

8. coproporphyrinogen-III:S-adenosyl-L-methionine oxidoreductase(decarboxylating), EC 1.3.99.22
   2 CO(2) + 2 5'-deoxyadenosine + protoporphyrinogen(2-) + 2 L-methionine zwitterion ⇌ 2 S-adenosyl-L-methionine + coproporphyrinogen III(4-)  (intracellular)
   Genes: BUAP5A_543

9. Coproporphyrinogen:oxygen oxidoreductase(decarboxylating), EC 1.3.3.3
   2 H(+) + dioxygen + coproporphyrinogen III(4-) ⇌ 2 CO(2) + 2 H2O + protoporphyrinogen(2-)  (intracellular)
   Genes: BUAP5A_543

Subsystem: Porphyrin and chlorophyll metabolism